One subsystem of Path2Models BMID000000142335, a genome-scale metabolic model of Mycobacterium tuberculosis 7199-99: 10 reactions and 5 genes.
The model assigns no subsystems; reactions are grouped by the KEGG pathway of their KEGG reaction, so a group may be only a fragment of its pathway. Arrows are two-way because the pipeline did not curate directions.

- H2O + trans-dienelactone ⇌ H(+) + maleylacetate in the intracellular. 4-carboxymethylenebut-2-en-4-olide lactonohydrolase (EC 3.1.1.45), encoded by MT7199_2085 or MT7199_2798. KEGG R06838.
- H2O + 4-carboxylatomethylenebut-2-en-4-olide ⇌ H(+) + maleylacetate in the intracellular. 4-Carboxymethylenebut-2-en-4-olide lactonohydrolase (EC 3.1.1.45), encoded by MT7199_2085 or MT7199_2798. KEGG R03893.
- H2O + (3R,6R)-1,3,4,6-tetrachlorocyclohexa-1,4-diene ⇌ H(+) + 2,4,5-trichlorocyclohexa-2,5-dien-1-ol + Cl(-) in the intracellular. 1,3,4,6-tetrachloro-1,4-cyclohexadiene chlorohydrolase (EC 3.8.1.5), encoded by MT7199_1859 or MT7199_2321 or MT7199_2610. KEGG R05369.
- H2O + 2,4,5-trichlorocyclohexa-2,5-dien-1-ol ⇌ H(+) + Cl(-) + 2,5-dichloro-2,5-cyclohexadiene-1,4-diol in the intracellular. R05370 (EC 3.8.1.5), encoded by MT7199_1859 or MT7199_2321 or MT7199_2610. KEGG R05370.
- H2O + beta-hexachlorocyclohexane ⇌ H(+) + Cl(-) + beta-2,3,4,5,6-Pentachlorocyclohexanol in the intracellular. beta-hexachlorocyclohexane halidohydrolase (EC 3.8.1.5), encoded by MT7199_1859 or MT7199_2321 or MT7199_2610. KEGG R07669.
- H2O + beta-2,3,4,5,6-Pentachlorocyclohexanol ⇌ H(+) + Cl(-) + beta-2,3,5,6-Tetrachloro-1,4-cyclohexanediol in the intracellular. beta-2,3,4,5,6-Pentachlorocyclohexanol halidohydrolase (EC 3.8.1.5), encoded by MT7199_1859 or MT7199_2321 or MT7199_2610. KEGG R07670.
- H2O + 2,5-dichloro-trans-dienelactone ⇌ H(+) + 2,5-dichloro-4-oxohex-2-enedioate(2-) in the intracellular. 4-carboxymethylenebut-2-en-4-olide lactonohydrolase (EC 3.1.1.45), encoded by MT7199_2085 or MT7199_2798. KEGG R06835.
- H2O + cis-2-chloro-4-carboxylatomethylenebut-2-en-1,4-olide ⇌ H(+) + 2-chloromaleylacetate in the intracellular. R05511 (EC 3.1.1.45), encoded by MT7199_2085 or MT7199_2798. KEGG R05511.
- H2O + protoanemonin ⇌ H(+) + cis-Acetylacrylate in the intracellular. Protoanemonin lactonohydrolase (EC 3.1.1.45), encoded by MT7199_2085 or MT7199_2798. KEGG R05510.
- H2O + 2,3,5-Trichlorodienelactone ⇌ H(+) + 2,3,5-trichloromaleylacetic acid in the intracellular. 2,3,5-trichlorodienelactone lactonohydrolase (EC 3.1.1.45), encoded by MT7199_2085 or MT7199_2798. KEGG R09136.

Subsystem: Chlorocyclohexane and chlorobenzene degradation